Nucleotide interconversion in Enterococcus faecium UAA1024
Subsystem of AGORA2 Enterococcus faecium UAA1024, a genome-scale metabolic model of Enterococcus faecium UAA1024, version 2.01. It holds 57 reactions and 32 genes.

reaction | equation | compartment | EC | gene rule | PMID
ADK1: Adenylate Kinase | AMP + ATP <-> 2 ADP | cytosol | 2.7.4.3 | 1158550.3.120_17.peg | -
ADK3: Adentylate Kinase (GTP) | AMP + GTP <-> ADP + GDP | cytosol | 2.7.4.10, 2.7.4.4 | 1158550.3.120_17.peg | -
ADNCYC: Adenylate Cyclase | ATP -> 3,5-cyclic AMP(1-) + Diphosphate | cytosol | 4.6.1.1 | U9W_RS02920 or U9W_RS02920 | -
ADPRDP: ADPribose Diphosphatase | ADPribose + Water -> AMP + 2 proton + alpha-D-Ribose 5-phosphate | cytosol | 3.6.1.13 | U9W_RS13385 | -
BPNT: 3, 5-Bisphosphate Nucleotidase | Water + adenosine 3,5-bismonophosphate(4-) -> AMP + hydrogenphosphate | cytosol | 3.1.3.7, 3.1.3.97 | - | -
CYTDK1: ATPcytidine 5-Phosphotransferase | ATP + Cytidine -> ADP + CMP + proton | cytosol | 2.7.1.213, 2.7.1.48 | U9W_RS01040 | -
CYTDK2: cytidine kinase (GTP) | Cytidine + GTP -> CMP + GDP + proton | cytosol | 2.7.1.213, 2.7.1.48 | U9W_RS01040 | -
CYTK1: Cytidylate Kinase (CMP) | ATP + CMP <-> ADP + CDP | cytosol | 2.7.4.14, 2.7.4.25 | U9W_RS09565 | -
ADK5: adenylate kinase (CTP) | AMP + CTP <-> ADP + CDP | cytosol | - | 1158550.3.120_17.peg | -
NDPK3: Nucleoside-Diphosphate Kinase (ATP:CDP) | ATP + CDP <-> ADP + CTP | cytosol | 2.7.4.6 | U9W_RS12915 | -
RNTR3: ribonucleoside-triphosphate reductase (CTP) | CTP + Reduced thioredoxin -> dCTP + Water + Oxidized thioredoxin | cytosol | 1.17.4.2 | U9W_RS04370 | -
ADK8: adenylate kinase (dCTP) | AMP + dCTP <-> ADP + dCDP | cytosol | - | 1158550.3.120_17.peg | -
CYTK2: Cytidylate Kinase (dCMP) | ATP + dCMP <-> ADP + dCDP | cytosol | 2.7.4.13, 2.7.4.14, 2.7.4.25 | U9W_RS09565 | -
NDPK7: Nucleoside-Diphosphate Kinase (ATP:dCDP) | ATP + dCDP <-> ADP + dCTP | cytosol | 2.7.4.6 | U9W_RS12915 | -
RNDR3: Ribonucleoside-Diphosphate Reductase (CDP) | CDP + Reduced thioredoxin -> dCDP + Water + Oxidized thioredoxin | cytosol | 1.17.4.1 | U9W_RS02740 and U9W_RS12825 and U9W_RS02735 | -
DADNK: Deoxyadenosine Kinase | ATP + 2-deoxyadenosine -> ADP + dAMP(2-) + proton | cytosol | 2.7.1.145, 2.7.1.74, 2.7.1.76 | (U9W_RS12955 or U9W_RS14775 or U9W_RS01295) and (U9W_RS01295 or U9W_RS14775 or U9W_RS12955) | -
r0345: ATP:AMP Phosphotransferase Ec:2.7.4.11 | ATP + dAMP(2-) <-> ADP + dADP | cytosol | 2.7.4.11 | U9W_RS00595 | -
ADK7: adenylate kinase (dATP) | AMP + dATP <-> ADP + dADP | cytosol | - | 1158550.3.120_17.peg | -
GK2: guanylate kinase (GMPdATP) | dATP + GMP <-> dADP + GDP | cytosol | 2.7.4.8 | U9W_RS04965 or U9W_RS08030 | -
NDPK8: Nucleoside-Diphosphate Kinase (ATP:dADP) | ATP + dADP <-> ADP + dATP | cytosol | 2.7.4.6 | U9W_RS12915 | -
DURIK1: Deoxyuridine Kinase (ATP:Deoxyuridine) | ATP + Deoxyuridine -> ADP + dUMP + proton | cytosol | 2.7.1.145, 2.7.1.21 | U9W_RS02290 or U9W_RS01430 | -
TMDS: Thymidylate Synthase | dUMP + 5,10-Methylenetetrahydrofolate -> 7,8-Dihydrofolate + dTMP | cytosol | 2.1.1.45 | 1158550.3.1079_20.peg | -
DTMPK: DTMP Kinase | ATP + dTMP -> ADP + dTDP | cytosol | 2.7.4.12, 2.7.4.13, 2.7.4.9 | U9W_RS04410 | -
ADK10: adenylate kinase (dTTP) | AMP + dTTP <-> ADP + dTDP | cytosol | - | 1158550.3.120_17.peg | -
NDPK4: Nucleoside-Diphosphate Kinase (ATP:dTDP) | ATP + dTDP <-> ADP + dTTP | cytosol | 2.7.4.6 | U9W_RS12915 | -
DURIPP: Deoxyuridine Phosphorylase | Deoxyuridine + hydrogenphosphate <-> 2-Deoxy-D-ribose 1-phosphate + uracil | cytosol | 2.4.2.1, 2.4.2.2, 2.4.2.3, 2.4.2.4 | (U9W_RS00445 or U9W_RS00440) or U9W_RS00400 | -
NDPK1: Nucleoside-Diphosphate Kinase (ATP:GDP) | ATP + GDP <-> ADP + GTP | cytosol | 2.7.4.6 | U9W_RS12915 | -
NDPK2: Nucleoside-Diphosphate Kinase (ATP:UDP) | ATP + UDP <-> ADP + UTP | cytosol | 2.7.4.6 | 1158550.3.1773_16.peg | -
CTPS1: CTP Synthase (NH3) | ATP + Ammonium + UTP -> ADP + CTP + 2 proton + hydrogenphosphate | cytosol | 6.3.4.2 | U9W_RS04505 | -
CYTDK4: UTPcytidine 5-phosphotransferase | Cytidine + UTP -> CMP + proton + UDP | cytosol | 2.7.1.48 | U9W_RS01040 | -
RNTR4: ribonucleoside-triphosphate reductase (UTP) | Reduced thioredoxin + UTP -> dUTP + Water + Oxidized thioredoxin | cytosol | 1.17.4.2 | U9W_RS04370 | -
ADK11: adenylate kinase (dUTP) | AMP + dUTP <-> ADP + dUDP | cytosol | - | 1158550.3.120_17.peg | -
NDPK6: Nucleoside-Diphosphate Kinase (ATP:dUDP) | ATP + dUDP <-> ADP + dUTP | cytosol | 2.7.4.6 | U9W_RS12915 | -
UTPATPT: Uridine triphosphate:AMP phosphotransferase | AMP + UTP <-> ADP + UDP | cytosol | 2.7.4.10 | 1158550.3.120_17.peg | -
PUNP1: Purine-Nucleoside Phosphorylase (Adenosine) | Adenosine + hydrogenphosphate <-> Adenine + alpha-D-Ribose 1-phosphate | cytosol | 2.4.2.1 | U9W_RS00445 or U9W_RS00440 | -
ADD: adenine deaminase | Adenine + Water + proton -> Hypoxanthine + Ammonium | cytosol | 3.5.4.2 | U9W_RS03110 | -
PUNP7: Purine-Nucleoside Phosphorylase (Xanthosine) | hydrogenphosphate + xanthosine <-> alpha-D-Ribose 1-phosphate + Xanthine | cytosol | 2.4.2.-, 2.4.2.1 | U9W_RS00445 or U9W_RS00440 | -
RNDR1: Ribonucleoside-Diphosphate Reductase (ADP) | ADP + Reduced thioredoxin -> dADP + Water + Oxidized thioredoxin | cytosol | 1.17.4.1 | U9W_RS02735 and U9W_RS12825 and U9W_RS02740 | -
RNDR2: Ribonucleoside-Diphosphate Reductase (GDP) | GDP + Reduced thioredoxin -> dGDP + Water + Oxidized thioredoxin | cytosol | 1.17.4.1 | U9W_RS02740 and U9W_RS02735 and U9W_RS12825 | -
ADK9: adenylate kinase (dGTP) | AMP + dGTP <-> ADP + dGDP | cytosol | - | 1158550.3.120_17.peg | -
DGK1: Deoxyguanylate Kinase (dGMP:ATP) | ATP + dGMP <-> ADP + dGDP | cytosol | 2.7.4.12, 2.7.4.13, 2.7.4.8 | U9W_RS04965 or U9W_RS08030 | -
NDPK5: Nucleoside-Diphosphate Kinase (ATP:dGDP) | ATP + dGDP <-> ADP + dGTP | cytosol | 2.7.4.6 | U9W_RS12915 | -
NTPTP1: Nucleoside triphosphate tripolyhydrolase | dGTP + Water -> Deoxyguanosine + triphosphate(5-) | cytosol | 3.1.5.1 | U9W_RS12315 | -
r0456: ATP:Deoxyguanosine 5-Phosphotransferase | ATP + Deoxyguanosine -> ADP + dGMP + proton | cytosol | 2.7.1.113 | (U9W_RS12955 or U9W_RS01295 or U9W_RS14775) and (U9W_RS01295 or U9W_RS14775 or U9W_RS12955) | -
ADK2: adenylate kinase (Inorganic triphosphate) | AMP + triphosphate(5-) <-> ADP + Diphosphate | cytosol | 2.7.4.3 | U9W_RS00595 | -
RNDR4: Ribonucleoside-Diphosphate Reductase (UDP) | Reduced thioredoxin + UDP -> dUDP + Water + Oxidized thioredoxin | cytosol | 1.17.4.1 | U9W_RS02740 and U9W_RS12825 and U9W_RS02735 | -
RNTR1: ribonucleoside-triphosphate reductase (ATP) | ATP + Reduced thioredoxin -> dATP + Water + Oxidized thioredoxin | cytosol | 1.17.4.2 | U9W_RS04370 | -
RNTR2: ribonucleoside-triphosphate reductase (GTP) | GTP + Reduced thioredoxin -> dGTP + Water + Oxidized thioredoxin | cytosol | 1.17.4.2 | U9W_RS04370 | -
TMDK1: Thymidine Kinase (ATP:Thymidine) | ATP + Thymidine -> ADP + dTMP + proton | cytosol | 2.7.1.145, 2.7.1.21 | U9W_RS01430 or U9W_RS02290 | -
URIDK1: uridylate kinase (UMP) | ATP + UMP -> ADP + UDP | cytosol | 2.7.4.22 | 1158550.3.1320_15.peg | -
ADSS: Adenylosuccinate Synthase | L-aspartate + GTP + IMP -> N6-(1,2-Dicarboxyethyl)-AMP + GDP + 2 proton + hydrogenphosphate | cytosol | 6.3.4.4 | 1158550.3.30.peg | -
CYTDK3: ITPcytidine 5-phosphotransferase | Cytidine + ITP(3-) -> CMP + proton + IDP(3-) | cytosol | 2.7.4.14 | U9W_RS09565 | -
NDPK9: Nucleoside-Diphosphate Kinase (ATP:IDP) | ATP + IDP(3-) <-> ADP + ITP(3-) | cytosol | 2.7.4.6 | U9W_RS12915 | -
GK1: Guanylate Kinase (GMP:ATP) | ATP + GMP <-> ADP + GDP | cytosol | 2.7.4.8 | U9W_RS04965 or U9W_RS08030 | -
GMPR: GMP Reductase | GMP + 2 proton + Nicotinamide adenine dinucleotide phosphate - reduced -> IMP + Nicotinamide adenine dinucleotide phosphate + Ammonium | cytosol | 1.7.1.7 | 1158550.3.980.peg | -
IMPD: IMP Dehydrogenase | Water + IMP + Nicotinamide adenine dinucleotide -> proton + Nicotinamide adenine dinucleotide - reduced + Xanthosine 5-phosphate | cytosol | 1.1.1.205 | 1158550.3.75_19.peg | -
GMPS2: GMP Synthase | ATP + L-glutamine + Water + Xanthosine 5-phosphate -> AMP + L-glutamate + GMP + 2 proton + Diphosphate | cytosol | 6.3.5.2 | 1158550.3.4_17.peg | -